One subsystem of AGORA2 Escherichia coli p0305293 12, a genome-scale metabolic model of Escherichia coli p0305293 12, version 2.01: 4 reactions and 4 genes.

- L-Carnitinyl-CoA <-> crotonobetainyl-CoA + H2O in the cytosol. Carnityl-CoA dehydratse (EC 4.2.1.149), encoded by ECP030529312_RS01940. MetaNetX MNXR20191.
- 2,3-Dihydroxybenzoate + ATP + H+ -> (2,3-Dihydroxybenzoyl)adenylate + Diphosphate in the cytosol. 2,3-dihydroxybenzoate adenylate synthase (EC 2.7.7.58), encoded by ECP030529312_RS04610. MetaNetX MNXR1543.
- NADP+ + Protein dithiol <-> H+ + NADPH + Protein disulfide in the cytosol. NADPH protein-disulfide oxidoreductase, encoded by ECP030529312_RS24360. MetaNetX MNXR7442.
- H2O + Peptide-L-methionine + Oxidized thioredoxin <-> Peptide-L-methionine (R)-S-oxide + Reduced thioredoxin in the cytosol. Peptide-methionine thioredoxin-disulfide S-oxidoreductase, encoded by ECP030529312_RS11775. MetaNetX MNXR85179.

Subsystem: Others